KBase model GCF_000953195.1: Porphyrin and chlorophyll metabolism
Organism: Acholeplasma oculi
18 reactions and 2 genes.
The model file names no subsystems; reactions are grouped by the subsystem or pathway that their identifiers have in BiGG, VMH, KEGG or MetaCyc, so a group may be only a fragment of its pathway.

reaction | equation | compartment | EC | gene rule | PMID
L-Glutamate:tRNA(Glu) ligase (AMP-forming) | ATP + L-Glutamate + tRNA-Glu → PPi + AMP + H+ + L-Glutamyl-tRNA-Glu | cytosol | 6.1.1.17, 6.1.1.24 | VV22_RS06535 | -
Nicotinate-nucleotide:dimethylbenzimidazole phospho-D-ribosyltransferase | Nicotinate ribonucleotide + Dimethylbenzimidazole → H+ + Niacin + alpha-Ribazole 5'-phosphate | cytosol | 2.4.2.21 | - | -
alpha-ribazole 5-phosphate phosphatase | H2O + alpha-Ribazole 5'-phosphate → Phosphate + alpha-Ribazole | cytosol | 3.1.3.73 | - | -
Adenosylcobalamin 5'-phosphate synthase | alpha-Ribazole + Adenosylcobinamide-GDP → H+ + GMP + Calomide | cytosol | 2.7.8.26 | - | -
Protoporphyrinogen-IX:oxygen oxidoreductase | 6 H2O + 2 Protoporphyrin → 3 O2 + 2 ProtoporphyrinogenIX | cytosol | 1.3.3.4 | - | -
Coproporphyrinogen:oxygen oxidoreductase(decarboxylating) | O2 + 2 H+ + CoproporphyrinogenIII ⇌ 2 H2O + 2 CO2 + ProtoporphyrinogenIX | cytosol | 1.3.3.3 | VV22_RS03720 | -
5-aminolevulinate hydro-lyase (adding 5-aminolevulinate and cyclizing; porphobilinogen-forming) | 2 5-Aminolevulinate → 2 H2O + H+ + Porphobilinogen | cytosol | 4.2.1.24 | - | -
porphobilinogen:(4-[2-carboxyethyl]-3-[carboxymethyl]pyrrol-2-yl)methyltransferase (hydrolysing) | H2O + 4 Porphobilinogen → 4 NH3 + Hydroxymethylbilane | cytosol | 2.5.1.61, 4.3.1.8 | - | -
Hydroxymethylbilane hydro-lyase(cyclizing) | Hydroxymethylbilane → H2O + UroporphyrinogenIII | cytosol | 4.2.1.75 | - | -
S-Adenosyl-L-methionine:uroporphyrin-III C-methyltransferase | 2 S-Adenosyl-L-methionine + UroporphyrinogenIII → 2 S-Adenosyl-homocysteine + H+ + Precorrin 2 | cytosol | 2.1.1.107 | - | -
S-Adenosyl-L-methionine:uroporphyrin-III C-methyltransferase | NAD + Precorrin 2 → NADH + 2 H+ + Sirohydrochlorin | cytosol | 1.3.1.76 | - | -
S-Adenosyl-L-methionine:uroporphyrin-III C-methyltransferase | Sirohydrochlorin + Fe2+ → 2 H+ + Siroheme | cytosol | 4.99.1.4 | - | -
Uroporphyrinogen-III carboxy-lyase | 4 H+ + UroporphyrinogenIII → 4 CO2 + CoproporphyrinogenIII | cytosol | 4.1.1.37 | - | -
Fe(II):oxygen oxidoreductase | 2 H2O + 4 fe3 → O2 + 4 H+ + 4 Fe2+ | cytosol | 1.16.3.1 | - | -
protoheme ferro-lyase (protoporphyrin-forming) | Protoporphyrin + Fe2+ → Heme + 2 H+ | cytosol | 4.99.1.1 | - | -
ATP:cobinamide Cobeta-adenosyltransferase | ATP + H+ + Cobinamide → Triphosphate + Adenosyl cobinamide | cytosol | 2.5.1.17 | - | -
Adenosyl cobinamide kinase | ATP + Adenosyl cobinamide → ADP + H+ + Adenosyl cobinamide phosphate | cytosol | 2.7.1.156 | - | -
Adenosyl cobinamide phosphate guanyltransferase | GTP + Adenosyl cobinamide phosphate → PPi + H+ + Adenosylcobinamide-GDP | cytosol | 2.7.7.62 | - | -